# Cardiolipin Biosynthesis CL(14:0/a-17:0/23:0/a-25:0) (SMP0202792, PW204485)

Organism: Homo sapiens
Category: Metabolite Pathway / Metabolic

## Summary
Cardiolipin (CL) is an important component of the inner mitochondrial membrane where it constitutes about 20% of the total lipid composition. It is essential for the optimal function of numerous enzymes that are involved in mitochondrial energy metabolism (Wikipedia). Cardiolipin biosynthesis occurs mainly in the mitochondria, but there also exists an alternative synthesis route for CDP-diacylglycerol that takes place in the endoplasmic reticulum. This second route may supplement this pathway. All membrane-localized enzymes are coloured dark green in the image. First, dihydroxyacetone phosphate (or glycerone phosphate) from glycolysis is used by the cytosolic enzyme glycerol-3-phosphate dehydrogenase [NAD(+)] to synthesize sn-glycerol 3-phosphate. Second, the mitochondrial outer membrane enzyme glycerol-3-phosphate acyltransferase esterifies an acyl-group to the sn-1 position of sn-glycerol 3-phosphate to form 1-acyl-sn-glycerol 3-phosphate (lysophosphatidic acid or LPA). Third, the enzyme 1-acyl-sn-glycerol-3-phosphate acyltransferase converts LPA into phosphatidic acid (PA or 1,2-diacyl-sn-glycerol 3-phosphate) by esterifying an acyl-group to the sn-2 position of the glycerol backbone. PA is then transferred to the inner mitochondrial membrane to continue cardiolipin synthesis. Fourth, magnesium-dependent phosphatidate cytidylyltransferase catalyzes the conversion of PA into CDP-diacylglycerol. Fifth, CDP-diacylglycerol--glycerol-3-phosphate 3-phosphatidyltransferase synthesizes phosphatidylglycerophosphate (PGP). Sixth, phosphatidylglycerophosphatase and protein-tyrosine phosphatase dephosphorylates PGP to form phosphatidylglycerol (PG). Last, cardiolipin synthase catalyzes the synthesis of cardiolipin by transferring a phosphatidyl group from a second CDP-diacylglycerol to PG. It requires a divalent metal cation cofactor.

## References
PMID 16678169, PMID 21173190, PMID 22409430, PMID 18238778, PMID 16460752, PMID 24549054, PMID 7772607, PMID 14702039, PMID 17974005